Metabolic pathways - Escherichia coli O127:H6 E2348/69 (EPEC) (part 5 of 9)
KEGG pathway ecg01100
Organism: Escherichia coli O127:H6 E2348/69 (EPEC) (Prokaryotes > Bacteria > Enterobacteria > Escherichia)
Projected from a reference pathway through KEGG orthologs, so not all of it need apply to this organism.

[Serine biosynthesis, glycerate-3P => serine (module M00020, complete in this genome)]
2. 3-Phosphonooxypyruvate <=> O-Phospho-L-serine. O-Phospho-L-serine + 2-Oxoglutarate <=> 3-Phosphonooxypyruvate + L-Glutamate (R04173, EC 2.6.1.52). Catalysed by phosphoserine aminotransferase: serC.
3. O-Phospho-L-serine <=> L-Serine. O-Phospho-L-serine + H2O <=> L-Serine + Orthophosphate (R00582, EC 3.1.3.3). Catalysed by phosphoserine phosphatase: serB (E2348C_4686).

[Phenylalanine biosynthesis, chorismate => phenylpyruvate => phenylalanine (module M00024, complete in this genome)]
1. Chorismate <=> Prephenate (R01715, EC 5.4.99.5). Catalysed by chorismate mutase / prephenate dehydratase: pheA (E2348C_2873); chorismate mutase / prephenate dehydrogenase: tyrA (E2348C_2874).
2. Prephenate <=> Phenylpyruvate. Prephenate <=> Phenylpyruvate + H2O + CO2 (R01373, EC 4.2.1.51). Catalysed by chorismate mutase / prephenate dehydratase: pheA.
3. Phenylpyruvate <=> L-Phenylalanine. L-Phenylalanine + 2-Oxoglutarate <=> Phenylpyruvate + L-Glutamate (R00694, EC 2.6.1.1, 2.6.1.57, 2.6.1.9). Catalysed by aspartate aminotransferase: aspC (E2348C_0921); histidinol-phosphate aminotransferase: hisC; aromatic-amino-acid transaminase: tyrB (E2348C_4369).

[Tyrosine biosynthesis, chorismate => HPP => tyrosine (module M00025, complete in this genome)]
1. Chorismate <=> Prephenate. Reaction R01715 (pheA, tyrA), as in step 1 of module M00024.
2. Prephenate <=> 3-(4-Hydroxyphenyl)pyruvate. Prephenate + NAD+ <=> 3-(4-Hydroxyphenyl)pyruvate + CO2 + NADH + H+ (R01728, EC 1.3.1.12). Catalysed by chorismate mutase / prephenate dehydrogenase: tyrA.
3. 3-(4-Hydroxyphenyl)pyruvate <=> L-Tyrosine. L-Tyrosine + 2-Oxoglutarate <=> 3-(4-Hydroxyphenyl)pyruvate + L-Glutamate (R00734, EC 2.6.1.1, 2.6.1.57, 2.6.1.9). Catalysed by aspartate aminotransferase: aspC; histidinol-phosphate aminotransferase: hisC; aromatic-amino-acid transaminase: tyrB.

[Proline biosynthesis, glutamate => proline (module M00015, complete in this genome)]
1. L-Glutamate <=> L-Glutamyl 5-phosphate. ATP + L-Glutamate <=> ADP + L-Glutamyl 5-phosphate (R00239, EC 2.7.2.11). Catalysed by glutamate 5-kinase: proB (E2348C_0235).
2. L-Glutamyl 5-phosphate <=> L-Glutamate 5-semialdehyde. L-Glutamate 5-semialdehyde + Orthophosphate + NADP+ <=> L-Glutamyl 5-phosphate + NADPH + H+ (R03313, EC 1.2.1.41). Catalysed by glutamate-5-semialdehyde dehydrogenase: proA (E2348C_0236).
3. L-Glutamate 5-semialdehyde <=> (S)-1-Pyrroline-5-carboxylate. L-Glutamate 5-semialdehyde <=> (S)-1-Pyrroline-5-carboxylate + H2O (R03314). Non-enzymatic.
4. (S)-1-Pyrroline-5-carboxylate <=> L-Proline. L-Proline + NADP+ <=> (S)-1-Pyrroline-5-carboxylate + NADPH + H+ (R01251, EC 1.5.1.2). Catalysed by pyrroline-5-carboxylate reductase: proC (E2348C_0322).

[Betaine biosynthesis, choline => betaine (module M00555, complete in this genome)]
1. Choline <=> Betaine aldehyde. Choline + Acceptor <=> Betaine aldehyde + Reduced acceptor (R01025, EC 1.1.99.1). Catalysed by choline dehydrogenase: betA (E2348C_0273).
2. Betaine aldehyde <=> Betaine. Betaine aldehyde + NAD+ + H2O <=> Betaine + NADH + 2 H+ (R02565, EC 1.2.1.8). Catalysed by betaine-aldehyde dehydrogenase: betB (E2348C_0274). Alternatively: Betaine aldehyde + NADP+ + H2O <=> Betaine + NADPH + 2 H+ (R02566, EC 1.2.1.8). Catalysed by betaine-aldehyde dehydrogenase: betB.

[Phosphatidylethanolamine (PE) biosynthesis, PA => PS => PE (module M00093, complete in this genome)]
1. Phosphatidate <=> CDP-diacylglycerol. CTP + Phosphatidate <=> Diphosphate + CDP-diacylglycerol (R01799, EC 2.7.7.41). Catalysed by phosphatidate cytidylyltransferase: cdsA (E2348C_0180).
2. CDP-diacylglycerol <=> Phosphatidylserine. CDP-diacylglycerol + L-Serine <=> CMP + Phosphatidylserine (R01800, EC 2.7.8.8). Catalysed by CDP-diacylglycerol---serine O-phosphatidyltransferase: pssA (E2348C_2862).
3. Phosphatidylserine <=> Phosphatidylethanolamine. Phosphatidylserine <=> Phosphatidylethanolamine + CO2 (R02055, EC 4.1.1.65). Catalysed by phosphatidylserine decarboxylase: psd (E2348C_4486).

[Arginine biosynthesis, ornithine => arginine (module M00844, complete in this genome)]
1. Carbamoyl phosphate + L-Ornithine <=> L-Citrulline. Carbamoyl phosphate + L-Ornithine <=> Orthophosphate + L-Citrulline (R01398, EC 2.1.3.3). Catalysed by ornithine carbamoyltransferase: argI (E2348C_4578).
2. L-Citrulline + L-Aspartate <=> N-(L-Arginino)succinate. ATP + L-Citrulline + L-Aspartate <=> AMP + Diphosphate + N-(L-Arginino)succinate (R01954, EC 6.3.4.5). Catalysed by argininosuccinate synthase: argG (E2348C_3452).
3. N-(L-Arginino)succinate <=> L-Arginine + Fumarate. N-(L-Arginino)succinate <=> Fumarate + L-Arginine (R01086, EC 4.3.2.1). Catalysed by argininosuccinate lyase: argH (E2348C_4272).

[GDP-Man biosynthesis, Fru-6P => GDP-Man (module M01000, complete in this genome)]
1. D-Fructose 6-phosphate <=> D-Mannose 6-phosphate. D-Mannose 6-phosphate <=> D-Fructose 6-phosphate (R00772, EC 5.3.1.8). Catalysed by mannose-6-phosphate isomerase: manA (E2348C_1698).
2. D-Mannose 6-phosphate <=> D-Mannose 1-phosphate (R01818, EC 5.4.2.8). Catalysed by phosphomannomutase: manB (E2348C_2176), cpsG (E2348C_2190).
3. D-Mannose 1-phosphate <=> GDP-mannose. GTP + D-Mannose 1-phosphate <=> Diphosphate + GDP-mannose (R00885, EC 2.7.7.13). Catalysed by mannose-1-phosphate guanylyltransferase: manC (E2348C_2177), cpsB (E2348C_2191).

[Cysteine biosynthesis, serine => cysteine (module M00021, complete in this genome)]
1. L-Serine <=> O-Acetyl-L-serine. L-Serine + Acetyl-CoA <=> O-Acetyl-L-serine + CoA (R00586, EC 2.3.1.30). Catalysed by serine O-acetyltransferase: cysE (E2348C_3856).
2. O-Acetyl-L-serine + Hydrogen sulfide <=> L-Cysteine. O-Acetyl-L-serine + Hydrogen sulfide <=> L-Cysteine + Acetate (R00897, EC 2.5.1.47). Catalysed by cysteine synthase: cysK (E2348C_2600).

[C10-C20 isoprenoid biosynthesis, bacteria (module M00364, complete in this genome)]
1. Dimethylallyl diphosphate + Isopentenyl diphosphate <=> Geranyl diphosphate. Dimethylallyl diphosphate + Isopentenyl diphosphate <=> Diphosphate + Geranyl diphosphate (R01658, EC 2.5.1.1). Catalysed by farnesyl diphosphate synthase: ispA (E2348C_0356).
2. Geranyl diphosphate + Isopentenyl diphosphate <=> trans,trans-Farnesyl diphosphate. Geranyl diphosphate + Isopentenyl diphosphate <=> Diphosphate + trans,trans-Farnesyl diphosphate (R02003, EC 2.5.1.10). Catalysed by farnesyl diphosphate synthase: ispA.
3. trans,trans-Farnesyl diphosphate + Isopentenyl diphosphate <=> Geranylgeranyl diphosphate. Reaction R02061. No gene is listed for this step.

[Glutathione biosynthesis, glutamate => glutathione (module M00118, complete in this genome)]
1. L-Glutamate <=> gamma-L-Glutamyl-L-cysteine. ATP + L-Glutamate + L-Cysteine <=> ADP + Orthophosphate + gamma-L-Glutamyl-L-cysteine (R00894, EC 6.3.2.2). Catalysed by glutamate---cysteine ligase: gshA (E2348C_2956); glutamate---cysteine ligase / carboxylate-amine ligase: ybdK (E2348C_0481).
2. gamma-L-Glutamyl-L-cysteine <=> Glutathione. ATP + gamma-L-Glutamyl-L-cysteine + Glycine <=> ADP + Orthophosphate + Glutathione (R00497, EC 6.3.2.3). Catalysed by glutathione synthase: gshB (E2348C_3200).

[Phosphate acetyltransferase-acetate kinase pathway, acetyl-CoA => acetate (module M00579, complete in this genome)]
1. Acetyl-CoA <=> Acetyl phosphate. Acetyl-CoA + Orthophosphate <=> CoA + Acetyl phosphate (R00230, EC 2.3.1.8). Catalysed by phosphotransacetylase: eutD (E2348C_2692); phosphate acetyltransferase: pta (E2348C_2437).
2. Acetyl phosphate <=> Acetate. ATP + Acetate <=> ADP + Acetyl phosphate (R00315, EC 2.7.2.1). Catalysed by acetate kinase: ackA (E2348C_2436).

[Glycogen degradation, glycogen => glucose-6P (module M00855, complete in this genome)]
1. Starch <=> D-Glucose 1-phosphate. Starch + Orthophosphate <=> Amylose + D-Glucose 1-phosphate (R02111, EC 2.4.1.1). Catalysed by glycogen phosphorylase: malP (E2348C_3662), glgP (E2348C_3674); 4-alpha-glucanotransferase: malQ (E2348C_3661); glycogen debranching enzyme: glgX (E2348C_3677).
2. D-Glucose 1-phosphate <=> D-Glucose 6-phosphate (R08639, EC 5.4.2.2). Catalysed by phosphoglucomutase: pgm (E2348C_0580).

[Proline degradation, proline => glutamate (module M00970, complete in this genome)]
1. L-Proline <=> (S)-1-Pyrroline-5-carboxylate. L-Proline + Quinone <=> (S)-1-Pyrroline-5-carboxylate + Hydroquinone (R01253, EC 1.5.5.2). Catalysed by RHH-type transcriptional regulator, proline utilization regulon repressor / proline dehydrogenase / delta 1-pyrroline-5-carboxylate dehydrogenase: putA (E2348C_1065).
2. (S)-1-Pyrroline-5-carboxylate <=> L-Glutamate 5-semialdehyde. L-Glutamate 5-semialdehyde <=> (S)-1-Pyrroline-5-carboxylate + H2O (R03314). Non-enzymatic.
3. L-Glutamate 5-semialdehyde <=> L-Glutamate. L-Glutamate 5-semialdehyde + NADP+ + H2O <=> L-Glutamate + NADPH + H+ (R13148, EC 1.2.1.88). Catalysed by RHH-type transcriptional regulator, proline utilization regulon repressor / proline dehydrogenase / delta 1-pyrroline-5-carboxylate dehydrogenase: putA.

[GDP-L-Fuc biosynthesis, GDP-Man => GDP-L-Fuc (module M01016, complete in this genome)]
1. GDP-mannose <=> GDP-4-dehydro-6-deoxy-D-mannose. GDP-mannose <=> GDP-4-dehydro-6-deoxy-D-mannose + H2O (R00888, EC 4.2.1.47). Catalysed by GDPmannose 4,6-dehydratase: E2348C_2180, gmd (E2348C_2195).
2. GDP-4-dehydro-6-deoxy-D-mannose <=> GDP-L-fucose. GDP-L-fucose + NADP+ <=> GDP-4-dehydro-6-deoxy-D-mannose + NADPH + H+ (R05692, EC 1.1.1.271). Catalysed by GDP-L-fucose synthase: E2348C_2179, fcl (E2348C_2194).

[UDP-ManNAcA biosynthesis, UDP-GlcNAc => UDP-ManNAcA (module M01014, complete in this genome)]
1. UDP-N-acetyl-alpha-D-glucosamine <=> UDP-N-acetyl-D-mannosamine (R00420, EC 5.1.3.14). Catalysed by UDP-N-acetylglucosamine 2-epimerase (non-hydrolysing): rffE (E2348C_4087).
2. UDP-N-acetyl-D-mannosamine <=> UDP-N-acetyl-D-mannosaminouronate. UDP-N-acetyl-D-mannosamine + 2 NAD+ + H2O <=> UDP-N-acetyl-D-mannosaminouronate + 2 NADH + 2 H+ (R03317, EC 1.1.1.336). Catalysed by UDP-N-acetyl-D-mannosaminuronic acid dehydrogenase: rffD (E2348C_4088).

[Reductive pentose phosphate cycle (Calvin cycle) (module M00165, partly present)]
1. CO2 + D-Ribulose 1,5-bisphosphate <=> 3-Phospho-D-glycerate. Reaction R00024. No gene is listed for this step.
2. 3-Phospho-D-glycerate <=> 3-Phospho-D-glyceroyl phosphate. Reaction R01512 (pgk), as in step 7 of module M00001.
3. 3-Phospho-D-glyceroyl phosphate <=> D-Glyceraldehyde 3-phosphate. Reaction R01061 (gapC, gapA), as in step 6 of module M00001.
4. D-Glyceraldehyde 3-phosphate <=> Glycerone phosphate. Reaction R01015 (tpiA), as in step 5 of module M00001.
5. D-Glyceraldehyde 3-phosphate + Glycerone phosphate <=> D-Fructose 1,6-bisphosphate. Reaction R01068 (fbaA, E2348C_3922, E2348C_3923, fbaB), as in step 4 of module M00001.
6. D-Fructose 1,6-bisphosphate <=> D-Fructose 6-phosphate. Reaction R00762 (yggF, glpX, fbp), as in step 8 of module M00003.
7. D-Fructose 6-phosphate + D-Glyceraldehyde 3-phosphate <=> D-Erythrose 4-phosphate + D-Xylulose 5-phosphate. Reaction R01067 (tktB, tktA, E2348C_4133), as in step 8 of module M00004.
8. D-Erythrose 4-phosphate + Glycerone phosphate <=> Sedoheptulose 1,7-bisphosphate. Sedoheptulose 1,7-bisphosphate <=> Glycerone phosphate + D-Erythrose 4-phosphate (R01829, EC 4.1.2.13). Catalysed by fructose-bisphosphate aldolase, class II: fbaA, E2348C_3922, E2348C_3923; fructose-bisphosphate aldolase, class I: fbaB.
9. From the product of step 7: D-Erythrose 4-phosphate + D-Fructose 6-phosphate <=> Sedoheptulose 7-phosphate + D-Glyceraldehyde 3-phosphate. Reaction R08575 (talB, talA), as in step 7 of module M00004.
10. From the product of step 8: Sedoheptulose 1,7-bisphosphate <=> Sedoheptulose 7-phosphate. Reaction R01845. No gene is listed for this step.
11. Sedoheptulose 7-phosphate + D-Glyceraldehyde 3-phosphate <=> D-Ribose 5-phosphate + D-Xylulose 5-phosphate. Reaction R01641 (tktB, tktA, E2348C_4133), as in step 6 of module M00004.
12. D-Ribose 5-phosphate <=> D-Ribulose 5-phosphate. Reaction R01056 (rpiA, rpiB), as in step 5 of module M00004.
13. From the product of step 11: D-Xylulose 5-phosphate <=> D-Ribulose 5-phosphate. Reaction R01529 (rpe), as in step 4 of module M00004.
14. D-Ribulose 5-phosphate <=> D-Ribulose 1,5-bisphosphate. ATP + D-Ribulose 5-phosphate <=> ADP + D-Ribulose 1,5-bisphosphate (R01523, EC 2.7.1.19). Catalysed by phosphoribulokinase: prkB (E2348C_3605).

[Reductive citrate cycle (Arnon-Buchanan cycle) (module M00173, partly present)]
1. Acetyl-CoA <=> Pyruvate. Reaction R01196 (ydbK), as in the alternative to steps 1-3 of module M00307. Alternatively: Reaction R10866 (ydbK), as in the alternative to steps 1-3 of module M00307.
2. Pyruvate <=> Phosphoenolpyruvate. ATP + Pyruvate + H2O <=> AMP + Phosphoenolpyruvate + Orthophosphate (R00199, EC 2.7.9.2). Catalysed by pyruvate, water dikinase: pps (E2348C_1787).
3. Phosphoenolpyruvate <=> Oxaloacetate. Orthophosphate + Oxaloacetate <=> H2O + Phosphoenolpyruvate + CO2 (R00345, EC 4.1.1.31). Catalysed by phosphoenolpyruvate carboxylase: ppc (E2348C_4268).
4. Oxaloacetate <=> (S)-Malate. Reaction R00342 (mdh), as in step 10 of module M00009.
5. (S)-Malate <=> Fumarate. Reaction R01082 (ydhZ, fumA, fumB, fumC, yggD), as in step 9 of module M00009.
6. Fumarate <=> Succinate. Reaction R02164 (sdhA, sdhB, sdhC, sdhD, frdA, frdB, frdC, frdD), as in step 8 of module M00009.
7. Succinate <=> Succinyl-CoA. Reaction R00405 (sucD, E2348C_4374, sucC, E2348C_4373), as in step 7 of module M00009.
8. Succinyl-CoA <=> 2-Oxoglutarate. Reaction R01197. No gene is listed for this step.
9. 2-Oxoglutarate <=> Isocitrate. Reaction R00267 (icd), as in step 3 of module M00009.
10. Isocitrate <=> cis-Aconitate. Reaction R01900 (ybhJ, acnA, acnB), as in step 2 of module M00009.
11. cis-Aconitate <=> Citrate. Reaction R01325 (ybhJ, acnA, acnB), as in step 2 of module M00009.
12. Citrate <=> (3S)-Citryl-CoA. Reaction R01322. No gene is listed for this step.
13. (3S)-Citryl-CoA <=> Oxaloacetate + Acetyl-CoA. Reaction R00354. No gene is listed for this step.

[Cobalamin biosynthesis, cobyrinate a,c-diamide => cobalamin (module M00122, partly present)]
1. Cob(II)yrinate a,c diamide <=> Adenosyl cobyrinate a,c diamide. 2 ATP + 2 Cob(II)yrinate a,c diamide + [Reduced NADPH---hemoprotein reductase] <=> 2 Triphosphate + 2 Adenosyl cobyrinate a,c diamide + [Oxidized NADPH---hemoprotein reductase] (R12184, EC 2.5.1.17). Catalysed by cob(I)alamin adenosyltransferase: btuR (E2348C_1460).
2. Adenosyl cobyrinate a,c diamide <=> Adenosyl cobyrinate hexaamide. Reaction R05225. No gene is listed for this step.
3. Adenosyl cobyrinate hexaamide <=> Adenosyl cobinamide. Reaction R07302. No gene is listed for this step.
4. Adenosyl cobinamide <=> Adenosyl cobinamide phosphate. Adenosyl cobinamide + ATP <=> Adenosyl cobinamide phosphate + ADP (R05221, EC 2.7.1.156). Catalysed by adenosylcobinamide kinase / adenosylcobinamide-phosphate guanylyltransferase: cobU (E2348C_2126). Alternatively: Adenosyl cobinamide + GTP <=> Adenosyl cobinamide phosphate + GDP (R06558, EC 2.7.1.156). Catalysed by adenosylcobinamide kinase / adenosylcobinamide-phosphate guanylyltransferase: cobU.
5. Adenosyl cobinamide phosphate <=> Adenosine-GDP-cobinamide. Adenosyl cobinamide phosphate + GTP <=> Adenosine-GDP-cobinamide + Diphosphate (R05222, EC 2.7.7.62). Catalysed by adenosylcobinamide kinase / adenosylcobinamide-phosphate guanylyltransferase: cobU.
6. New starting compound: Dimethylbenzimidazole <=> N1-(5-Phospho-alpha-D-ribosyl)-5,6-dimethylbenzimidazole. Nicotinate D-ribonucleotide + Dimethylbenzimidazole <=> Nicotinate + N1-(5-Phospho-alpha-D-ribosyl)-5,6-dimethylbenzimidazole + H+ (R04148, EC 2.4.2.21). Catalysed by nicotinate-nucleotide--dimethylbenzimidazole phosphoribosyltransferase: cobT (E2348C_2124).
7. N1-(5-Phospho-alpha-D-ribosyl)-5,6-dimethylbenzimidazole <=> alpha-Ribazole. N1-(5-Phospho-alpha-D-ribosyl)-5,6-dimethylbenzimidazole + H2O <=> alpha-Ribazole + Orthophosphate (R04594, EC 3.1.3.73). Catalysed by alpha-ribazole phosphatase: cobC (E2348C_0538).
8. Adenosine-GDP-cobinamide + alpha-Ribazole <=> Cobamide coenzyme. Cobamide coenzyme + GMP <=> Adenosine-GDP-cobinamide + alpha-Ribazole (R05223, EC 2.7.8.26). Catalysed by adenosylcobinamide-GDP ribazoletransferase: cobS (E2348C_2125).

[Pyrimidine degradation, uracil => beta-alanine, thymine => 3-aminoisobutanoate (module M00046, partly present)]
1. Uracil <=> 5,6-Dihydrouracil. 5,6-Dihydrouracil + NAD+ <=> Uracil + NADH + H+ (R00977, EC 1.3.1.1). Catalysed by dihydropyrimidine dehydrogenase (NAD+) subunit PreT: yeiT (E2348C_2292); dihydropyrimidine dehydrogenase (NAD+) subunit PreA: yeiA (E2348C_2293).
2. 5,6-Dihydrouracil <=> 3-Ureidopropionate. 5,6-Dihydrouracil + H2O <=> 3-Ureidopropionate (R02269, EC 3.5.2.2). Catalysed by dihydropyrimidinase: hyuA (E2348C_3125).
3. 3-Ureidopropionate <=> beta-Alanine. Reaction R00905. No gene is listed for this step.
4. New starting compound: Thymine <=> (R)-5,6-Dihydrothymine. (R)-5,6-Dihydrothymine + NAD+ <=> Thymine + NADH + H+ (R11026, EC 1.3.1.1). Catalysed by dihydropyrimidine dehydrogenase (NAD+) subunit PreT: yeiT; dihydropyrimidine dehydrogenase (NAD+) subunit PreA: yeiA.
5. (R)-5,6-Dihydrothymine <=> (R)-3-Ureidoisobutyrate. (R)-5,6-Dihydrothymine + H2O <=> (R)-3-Ureidoisobutyrate (R03055, EC 3.5.2.2). Catalysed by dihydropyrimidinase: hyuA.
6. (R)-3-Ureidoisobutyrate <=> (R)-3-Amino-2-methylpropanoate. Reaction R04666. No gene is listed for this step.

[Galactonate degradation, De Ley-Doudoroff pathway, galactonate => glycerate-3P (module M00552, partly present)]
1. D-Galactonate <=> 2-Dehydro-3-deoxy-D-galactonate. Reaction R03033. No gene is listed for this step.
2. 2-Dehydro-3-deoxy-D-galactonate <=> 2-Dehydro-3-deoxy-6-phospho-D-galactonate. ATP + 2-Dehydro-3-deoxy-D-galactonate <=> ADP + 2-Dehydro-3-deoxy-6-phospho-D-galactonate (R03387, EC 2.7.1.58). Catalysed by 2-dehydro-3-deoxygalactonokinase: dgoK (E2348C_4005).
3. 2-Dehydro-3-deoxy-6-phospho-D-galactonate <=> D-Glyceraldehyde 3-phosphate. 2-Dehydro-3-deoxy-6-phospho-D-galactonate <=> Pyruvate + D-Glyceraldehyde 3-phosphate (R01064, EC 4.1.2.21). Catalysed by 2-dehydro-3-deoxyphosphogalactonate aldolase: dgoA (E2348C_4004).
4. D-Glyceraldehyde 3-phosphate <=> 3-Phospho-D-glyceroyl phosphate. Reaction R01061 (gapC, gapA), as in step 6 of module M00001.
5. 3-Phospho-D-glyceroyl phosphate <=> 3-Phospho-D-glycerate. Reaction R01512 (pgk), as in step 7 of module M00001.

[C1-unit interconversion, prokaryotes (module M00140, partly present)]
1. Tetrahydrofolate <=> 5,10-Methylenetetrahydrofolate. 5,10-Methylenetetrahydrofolate + Glycine + H2O <=> Tetrahydrofolate + L-Serine (R00945, EC 2.1.2.1). Catalysed by glycine hydroxymethyltransferase: glyA (E2348C_2828).
2. 5,10-Methylenetetrahydrofolate <=> 5,10-Methenyltetrahydrofolate. 5,10-Methylenetetrahydrofolate + NADP+ <=> 5,10-Methenyltetrahydrofolate + NADPH (R01220, EC 1.5.1.5). Catalysed by methylenetetrahydrofolate dehydrogenase (NADP+) / methenyltetrahydrofolate cyclohydrolase: folD (E2348C_0462).
3. 5,10-Methenyltetrahydrofolate <=> 10-Formyltetrahydrofolate. 5,10-Methenyltetrahydrofolate + H2O <=> 10-Formyltetrahydrofolate + H+ (R01655, EC 3.5.4.9). Catalysed by methylenetetrahydrofolate dehydrogenase (NADP+) / methenyltetrahydrofolate cyclohydrolase: folD.
4. 10-Formyltetrahydrofolate <=> Tetrahydrofolate. Reaction R00943. No gene is listed for this step.

[Isoleucine biosynthesis, pyruvate => 2-oxobutanoate (module M00535, partly present)]
1. Pyruvate <=> (R)-2-Methylmalate. Reaction R07399. No gene is listed for this step.
2. (R)-2-Methylmalate <=> 2-Methylmaleate. (R)-2-Methylmalate <=> 2-Methylmaleate + H2O (R03896, EC 4.2.1.35). Catalysed by 3-isopropylmalate/(R)-2-methylmalate dehydratase large subunit: leuC; 3-isopropylmalate/(R)-2-methylmalate dehydratase small subunit: leuD.
3. 2-Methylmaleate <=> D-erythro-3-Methylmalate. 2-Methylmaleate + H2O <=> D-erythro-3-Methylmalate (R03898, EC 4.2.1.35). Catalysed by 3-isopropylmalate/(R)-2-methylmalate dehydratase large subunit: leuC; 3-isopropylmalate/(R)-2-methylmalate dehydratase small subunit: leuD.
4. D-erythro-3-Methylmalate <=> 2-Oxobutanoate. 2-Oxobutanoate + CO2 + NADH + H+ <=> D-erythro-3-Methylmalate + NAD+ (R00994, EC 1.1.1.85). Catalysed by 3-isopropylmalate dehydrogenase: leuB.

[Cysteine biosynthesis, methionine => cysteine (module M00609, partly present)]
1. L-Methionine <=> S-Adenosyl-L-methionine. Orthophosphate + Diphosphate + S-Adenosyl-L-methionine <=> ATP + L-Methionine + H2O (R00177, EC 2.5.1.6). Catalysed by S-adenosylmethionine synthetase: metK (E2348C_3195).
2. S-Adenosyl-L-methionine <=> S-Adenosyl-L-homocysteine. Reaction R10404. No gene is listed for this step.
3. S-Adenosyl-L-homocysteine <=> S-Ribosyl-L-homocysteine. S-Adenosyl-L-homocysteine + H2O <=> S-Ribosyl-L-homocysteine + Adenine (R00194, EC 3.2.2.9). Catalysed by adenosylhomocysteine nucleosidase: pfs (E2348C_0166).
4. S-Ribosyl-L-homocysteine <=> L-Homocysteine. S-Ribosyl-L-homocysteine <=> (S)-4,5-Dihydroxypentane-2,3-dione + L-Homocysteine (R01291, EC 4.4.1.21). Catalysed by S-ribosylhomocysteine lyase: luxS (E2348C_2955).
5. L-Homocysteine <=> L-Cystathionine. Reaction R10305. No gene is listed for this step.
6. L-Cystathionine <=> L-Cysteine. Reaction R01001. No gene is listed for this step.

[Sulfoquinovose degradation, sulfoglycolytic Embden-Meyerhof pathway, beta-sulfoquinovose => (S)-DHPS (module M01049, partly present)]
1. 6-Sulfo-beta-D-quinovose <=> 6-Deoxy-6-sulfo-D-fructose. Reaction R10765. No gene is listed for this step.
2. 6-Deoxy-6-sulfo-D-fructose <=> 6-Deoxy-6-sulfo-D-fructose 1-phosphate. ATP + 6-Deoxy-6-sulfo-D-fructose <=> ADP + 6-Deoxy-6-sulfo-D-fructose 1-phosphate (R10970, EC 2.7.1.184). Catalysed by sulfofructose kinase: E2348C_4179.
3. 6-Deoxy-6-sulfo-D-fructose 1-phosphate <=> (2S)-3-Sulfolactaldehyde. 6-Deoxy-6-sulfo-D-fructose 1-phosphate <=> Glycerone phosphate + (2S)-3-Sulfolactaldehyde (R10760, EC 4.1.2.57). Catalysed by sulfofructosephosphate aldolase: E2348C_4181.
4. (2S)-3-Sulfolactaldehyde <=> (2S)-2,3-Dihydroxypropane-1-sulfonate. (2S)-2,3-Dihydroxypropane-1-sulfonate + NAD+ <=> (2S)-3-Sulfolactaldehyde + NADH + H+ (R10719, EC 1.1.1.373). Catalysed by 4-hydroxybutyrate dehydrogenase / sulfolactaldehyde 3-reductase: E2348C_4180.

[GDP-DDmanHep biosynthesis, sedoheptulose-7P => GDP-DDmanHep (module M01028, partly present)]
1. Sedoheptulose 7-phosphate <=> D-glycero-alpha-D-manno-Heptose 7-phosphate (R09769, EC 5.3.1.28). Catalysed by D-sedoheptulose 7-phosphate isomerase: lpcA.
2. D-glycero-alpha-D-manno-Heptose 7-phosphate <=> D-glycero-alpha-D-manno-Heptose 1,7-bisphosphate. Reaction R09770. No gene is listed for this step.
3. D-glycero-alpha-D-manno-Heptose 1,7-bisphosphate <=> D-glycero-alpha-D-manno-Heptose 1-phosphate. D-glycero-alpha-D-manno-Heptose 1,7-bisphosphate + H2O <=> D-glycero-alpha-D-manno-Heptose 1-phosphate + Orthophosphate (R09771, EC 3.1.3.83). Catalysed by D-glycero-D-manno-heptose 1,7-bisphosphate phosphatase: gmhB.
4. D-glycero-alpha-D-manno-Heptose 1-phosphate <=> GDP-D-glycero-alpha-D-manno-heptose. Reaction R09772. No gene is listed for this step.

[Further reactions]
* 3-Hydroxypropionyl-CoA <=> Propenoyl-CoA. 3-Hydroxypropionyl-CoA <=> Propenoyl-CoA + H2O (R03045, EC 4.2.1.17). Catalysed by 3-hydroxyacyl-CoA dehydrogenase / enoyl-CoA hydratase / 3-hydroxybutyryl-CoA epimerase: fadJ; 3-hydroxyacyl-CoA dehydrogenase / enoyl-CoA hydratase / 3-hydroxybutyryl-CoA epimerase / enoyl-CoA isomerase: fadB.
* Propenoyl-CoA <=> Propanoyl-CoA. Propanoyl-CoA + NADP+ <=> Propenoyl-CoA + NADPH + H+ (R00919, EC 1.3.1.-). Catalysed by acrylyl-CoA reductase (NADPH): yhdH (E2348C_3524).
* 2-Hydroxymuconate <=> gamma-Oxalocrotonate (R03966, EC 5.3.2.6). Catalysed by 4-oxalocrotonate tautomerase: pptA (E2348C_1598).
* Acetaldehyde <=> Acetyl-CoA. Acetaldehyde + CoA + NAD+ <=> Acetyl-CoA + NADH + H+ (R00228, EC 1.2.1.10). Catalysed by aldehyde dehydrogenase: eutE (E2348C_2689); acetaldehyde dehydrogenase / alcohol dehydrogenase: adhE (E2348C_1367).
* 2-Hydroxy-5-methyl-cis,cis-muconate <=> 2-Oxo-5-methyl-cis-muconate (R05389, EC 5.3.2.6). Catalysed by 4-oxalocrotonate tautomerase: pptA.
* Propanal <=> Propanoyl-CoA. Propanal + NAD+ + CoA <=> Propanoyl-CoA + NADH + H+ (R09097, EC 1.2.1.87). Catalysed by propionaldehyde dehydrogenase: pduP (E2348C_2143).
* 3-Oxo-OPC8-CoA <=> OPC6-CoA. OPC6-CoA + Acetyl-CoA <=> CoA + 3-Oxo-OPC8-CoA (R07891, EC 2.3.1.16). Catalysed by acetyl-CoA acyltransferase: fadI, fadA.
* 3-Oxo-OPC6-CoA <=> OPC4-CoA. OPC4-CoA + Acetyl-CoA <=> CoA + 3-Oxo-OPC6-CoA (R07895, EC 2.3.1.16). Catalysed by acetyl-CoA acyltransferase: fadI, fadA.
* 3-Oxo-OPC4-CoA <=> (+)-7-Isojasmonic acid CoA. (+)-7-Isojasmonic acid CoA + Acetyl-CoA <=> CoA + 3-Oxo-OPC4-CoA (R07899, EC 2.3.1.16). Catalysed by acetyl-CoA acyltransferase: fadI, fadA.
* 2-Oxoglutarate <=> L-Glutamate. L-Glutamate + NADP+ + H2O <=> 2-Oxoglutarate + Ammonia + NADPH + H+ (R00248, EC 1.4.1.13, 1.4.1.4). Catalysed by glutamate dehydrogenase (NADP+): gdhA (E2348C_1889); glutamate synthase (NADPH) large chain: gltB (E2348C_3491); glutamate synthase (NADPH) small chain: gltD (E2348C_3492).
* L-Glutamate <=> L-threo-3-Methylaspartate. L-threo-3-Methylaspartate <=> L-Glutamate (R00262, EC 5.4.99.1). Catalysed by methylaspartate mutase sigma subunit: E2348C_0612.
* 5'-Methylthioadenosine <=> 5-Methylthio-D-ribose. 5'-Methylthioadenosine + H2O <=> Adenine + 5-Methylthio-D-ribose (R01401, EC 3.2.2.9). Catalysed by adenosylhomocysteine nucleosidase: pfs.
* 5'-Methylthioadenosine <=> S-Methyl-5-thio-D-ribose 1-phosphate. 5'-Methylthioadenosine + Orthophosphate <=> Adenine + S-Methyl-5-thio-D-ribose 1-phosphate (R01402, EC 2.4.2.28). Catalysed by purine-nucleoside/S-methyl-5'-thioadenosine phosphorylase / adenosine deaminase: yfiH.
* 4-Methylthio-2-oxobutanoic acid <=> L-Methionine. 4-Methylthio-2-oxobutanoic acid + L-Glutamate <=> L-Methionine + 2-Oxoglutarate (R07396, EC 2.6.1.57). Catalysed by aromatic-amino-acid transaminase: tyrB.
* trans-Anhydromevalonate 5-phosphate <=> Isopentenyl phosphate. trans-Anhydromevalonate 5-phosphate <=> Isopentenyl phosphate + CO2 (R12895, EC 4.1.1.126). Catalysed by flavin prenyltransferase: ubiX, E2348C_3009.
* L-Lysine <=> D-Lysine (R00460, EC 5.1.1.10). Catalysed by amino-acid racemase: ygeA (E2348C_3110).
* 2-Oxoadipate <=> (R)-2-Hydroxyglutarate. 2-Oxoadipate + Oxygen <=> (R)-2-Hydroxyglutarate + CO2 (R13011, EC 1.13.11.93). Catalysed by 2-oxoadipate dioxygenase/decarboxylase: ydcJ (E2348C_1567).
* (R)-2-Hydroxyglutarate <=> 2-Oxoglutarate (R13036, EC 1.1.-.-). Catalysed by (R)-2-hydroxyglutarate dehydrogenase: ydiJ (E2348C_1772).
* Hydroxypyruvate <=> D-Glycerate. D-Glycerate + NAD+ <=> Hydroxypyruvate + NADH + H+ (R01388, EC 1.1.1.81). Catalysed by glyoxylate/hydroxypyruvate/2-ketogluconate reductase: ghrB (E2348C_3805); glyoxylate/hydroxypyruvate reductase: ghrA (E2348C_1123).
* D-Glycerate <=> 2-Phospho-D-glycerate. D-Glycerate + ATP <=> 2-Phospho-D-glycerate + ADP (R08572, EC 2.7.1.165). Catalysed by glycerate 2-kinase: glxK (E2348C_0447), garK (E2348C_3410).
* 2-Phosphoglycolate <=> Glycolate. 2-Phosphoglycolate + H2O <=> Glycolate + Orthophosphate (R01334, EC 3.1.3.18). Catalysed by phosphoglycolate phosphatase: gph (E2348C_3629).
* Glycolate + Oxygen <=> Glyoxylate + Hydrogen peroxide (R00475, EC 1.1.3.15). Catalysed by glycolate dehydrogenase FAD-linked subunit: glcD (E2348C_3259); glycolate dehydrogenase FAD-binding subunit: glcE (E2348C_3258); glycolate dehydrogenase iron-sulfur subunit: glcF (E2348C_3257).
* Hydroxypyruvate <=> D-Glycerate. D-Glycerate + NADP+ <=> Hydroxypyruvate + NADPH + H+ (R01392, EC 1.1.1.79, 1.1.1.81). Catalysed by glyoxylate/hydroxypyruvate/2-ketogluconate reductase: ghrB; glyoxylate/hydroxypyruvate reductase: ghrA.
* Uridine <=> alpha-D-Ribose 1-phosphate. Uridine + Orthophosphate <=> Uracil + alpha-D-Ribose 1-phosphate (R01876, EC 2.4.2.2, 2.4.2.3). Catalysed by uridine phosphorylase: udp (E2348C_4145); purine/pyrimidine-nucleoside phosphorylase: yaiE.
* D-Ribulose 1-phosphate <=> Glycerone phosphate. D-Ribulose 1-phosphate <=> Glycerone phosphate + Glycolaldehyde (R12696, EC 4.1.2.17). Catalysed by L-fuculose-phosphate aldolase: fucA (E2348C_3067).
* beta-D-Glucuronoside <=> D-Glucuronate. H2O + beta-D-Glucuronoside <=> D-Glucuronate + Alcohol (R01478, EC 3.2.1.31). Catalysed by beta-glucuronidase: uidA (E2348C_1702).
* Xylitol <=> D-Xylulose. Xylitol + NAD+ <=> D-Xylulose + NADH + H+ (R01896, EC 1.1.1.14). Catalysed by L-iditol 2-dehydrogenase: ydjJ (E2348C_1901).
* D-Xylulose <=> D-Xylulose 5-phosphate. ATP + D-Xylulose <=> ADP + D-Xylulose 5-phosphate (R01639, EC 2.7.1.17). Catalysed by xylulokinase: atlK (E2348C_2229), xylB (E2348C_3816).
* (GlcA)2 (GlcNAc)1 (S)1 <=> (GlcA)1 (GlcNAc)1 (S)1. G13040 + H2O <=> G09660 + D-Glucuronate (R07818, EC 3.2.1.31). Catalysed by beta-glucuronidase: uidA.
* 5-Carboxy-2-pentenoyl-CoA <=> (3S)-3-Hydroxyadipyl-CoA. 5-Carboxy-2-pentenoyl-CoA + H2O <=> (3S)-3-Hydroxyadipyl-CoA (R06942, EC 4.2.1.17). Catalysed by 3-hydroxyacyl-CoA dehydrogenase / enoyl-CoA hydratase / 3-hydroxybutyryl-CoA epimerase: fadJ; 3-hydroxyacyl-CoA dehydrogenase / enoyl-CoA hydratase / 3-hydroxybutyryl-CoA epimerase / enoyl-CoA isomerase: fadB.
* (3S)-3-Hydroxyadipyl-CoA <=> 3-Oxoadipyl-CoA. (3S)-3-Hydroxyadipyl-CoA + NAD+ <=> 3-Oxoadipyl-CoA + NADH + H+ (R06941, EC 1.1.1.35). Catalysed by 3-hydroxyacyl-CoA dehydrogenase / enoyl-CoA hydratase / 3-hydroxybutyryl-CoA epimerase: fadJ; 3-hydroxyacyl-CoA dehydrogenase / enoyl-CoA hydratase / 3-hydroxybutyryl-CoA epimerase / enoyl-CoA isomerase: fadB.
* 3-Oxoadipyl-CoA <=> Succinyl-CoA. Succinyl-CoA + Acetyl-CoA <=> CoA + 3-Oxoadipyl-CoA (R00829, EC 2.3.1.16). Catalysed by acetyl-CoA acyltransferase: fadI, fadA.
* 3,4-Dihydroxy-L-phenylalanine <=> 4,5-seco-Dopa. 3,4-Dihydroxy-L-phenylalanine + Oxygen <=> 4,5-seco-Dopa (R08836, EC 1.13.11.-). Catalysed by 4,5-DOPA dioxygenase extradiol: ygiD (E2348C_3337).
* Coproporphyrin III <=> Fe-coproporphyrin III. Fe-coproporphyrin III + 2 H+ <=> Coproporphyrin III + Fe2+ (R11329, EC 4.99.1.9). Catalysed by protoporphyrin/coproporphyrin ferrochelatase: hemH.
* L-Leucine <=> 4-Methyl-2-oxopentanoate. L-Leucine + 2-Oxoglutarate <=> 4-Methyl-2-oxopentanoate + L-Glutamate (R01090, EC 2.6.1.42). Catalysed by branched-chain amino acid aminotransferase: ilvE.
* Oxaloacetate <=> L-Aspartate. L-Aspartate + 2-Oxoglutarate <=> Oxaloacetate + L-Glutamate (R00355, EC 2.6.1.1). Catalysed by aspartate aminotransferase: aspC.
* Pyruvate <=> L-Alanine. L-Alanine + 2-Oxoglutarate <=> Pyruvate + L-Glutamate (R00258, EC 2.6.1.2). Catalysed by alanine-synthesizing transaminase: yfbQ (E2348C_2430).
* N-Acetyl-L-citrulline <=> L-Citrulline. N-Acetyl-L-citrulline + H2O <=> Acetate + L-Citrulline (R09107, EC 3.5.1.16). Catalysed by acetylornithine deacetylase: argE.
* Anthraniloyl-CoA <=> 2-Methylquinolin-4-ol. Anthraniloyl-CoA + 2 Malonyl-CoA <=> 2-Methylquinolin-4-ol + 3 CO2 + 3 CoA (R12049, EC 2.3.1.-). Catalysed by acyl carrier protein: acpP (E2348C_1186), E2348C_3264.
* Indoleglycerol phosphate <=> Indole. Indoleglycerol phosphate <=> Indole + D-Glyceraldehyde 3-phosphate (R02340, EC 4.2.1.20). Catalysed by tryptophan synthase alpha chain: trpA; tryptophan synthase beta chain: trpB.
* Acetate <=> Acetyl-CoA. ATP + Acetate + CoA <=> AMP + Diphosphate + Acetyl-CoA (R00235, EC 6.2.1.1). Catalysed by acetyl-CoA synthetase: acs (E2348C_4392).
* CO2 <=> Formate. CO2 + Hydrogen <=> Formate (R12754, EC 1.17.98.5). Catalysed by formate dehydrogenase (hydrogenase) / hydrogen-dependent carbon dioxide reductase: fdhF (E2348C_4407).
* 5,10-Methylenetetrahydrofolate <=> 5-Methyltetrahydrofolate. 5-Methyltetrahydrofolate + NAD+ <=> 5,10-Methylenetetrahydrofolate + NADH + H+ (R07168, EC 1.5.1.54). Catalysed by methylenetetrahydrofolate reductase (NADH): metF (E2348C_4250).
* Thiamin monophosphate <=> Thiamine. Thiamin monophosphate + H2O <=> Thiamine + Orthophosphate (R02135, EC 3.1.3.1, 3.1.3.100). Catalysed by alkaline phosphatase: phoA; ribosome biogenesis GTPase / thiamine phosphate phosphatase: rsgA (E2348C_4487).
